A KEGG organism pathway
Organism: Brevundimonas sp. DS20 (Prokaryotes > Bacteria > Alphaproteobacteria > Brevundimonas)
The steps and any description are KEGG's general ones. This genome's genes are matched to them by orthology.

Reactions:
- Propenoyl-CoA <=> 3-Hydroxypropionyl-CoA. 3-Hydroxypropionyl-CoA <=> Propenoyl-CoA + H2O (R03045, EC 4.2.1.17). Catalysed by 3-hydroxyacyl-CoA dehydrogenase / enoyl-CoA hydratase / 3-hydroxybutyryl-CoA epimerase: JL11_01280.
- 3-Oxopropanoate => Acetyl-CoA. 3-Oxopropanoate + CoA + NAD+ <=> Acetyl-CoA + CO2 + NADH + H+ (R00705, EC 1.2.1.18, 1.2.1.27). Catalysed by malonate-semialdehyde dehydrogenase (acetylating) / methylmalonate-semialdehyde dehydrogenase: JL11_05705.
- 3-Oxopropanoate => Acetyl-CoA. 3-Oxopropanoate + CoA + NADP+ <=> Acetyl-CoA + CO2 + NADPH + H+ (R00706, EC 1.2.1.18). Catalysed by malonate-semialdehyde dehydrogenase (acetylating) / methylmalonate-semialdehyde dehydrogenase: JL11_05705.
- beta-Alanine => Pantothenate. ATP + (R)-Pantoate + beta-Alanine <=> AMP + Diphosphate + Pantothenate (R02473, EC 6.3.2.1). Catalysed by pantoate--beta-alanine ligase: JL11_14125.
- L-Aspartate => beta-Alanine. L-Aspartate <=> beta-Alanine + CO2 (R00489, EC 4.1.1.11). Catalysed by aspartate 1-decarboxylase: JL11_15510.

Name of this pathway: beta-Alanine metabolism - Brevundimonas sp. DS20
KEGG pathway brd00410
Class: Metabolism > Metabolism of other amino acids
